Glycine, serine, alanine, and threonine metabolism in Ruminococcus sp. 5_1_39BFAA
Subsystem of AGORA 1.03 Ruminococcus sp. 5_1_39BFAA, a genome-scale metabolic model of Ruminococcus sp. 5_1_39BFAA. It holds 15 reactions and 17 genes.

- L-aspartate(1-) + ATP => 4-Phospho-L-aspartate + ADP in the cytosol. aspartate kinase, irreversible, encoded by 457412.4.peg.1833 or 457412.4.peg.2183 or 457412.4.peg.3343.
- L-Aspartate 4-semialdehyde + NADP+ + phosphate <=> 4-Phospho-L-aspartate + H+ + NADPH in the cytosol. aspartate-semialdehyde dehydrogenase (EC 1.2.1.11), encoded by 457412.4.peg.2980.
- L-homoserine + NAD+ <=> L-Aspartate 4-semialdehyde + H+ + NADH in the cytosol. homoserine dehydrogenase (NADH), encoded by 457412.4.peg.2182 or 457412.4.peg.635.
- L-homoserine + NADP+ <=> L-Aspartate 4-semialdehyde + H+ + NADPH in the cytosol. homoserine dehydrogenase (NADPH) (EC 1.1.1.3), encoded by 457412.4.peg.2182 or 457412.4.peg.635.
- ATP + L-homoserine => ADP + H+ + O-phosphonato-L-homoserine(2-) in the cytosol. homoserine kinase (EC 2.7.1.39), encoded by 457412.4.peg.1606 or 457412.4.peg.3076.
- H2O + O-phosphonato-L-homoserine(2-) => phosphate + L-threonine in the cytosol. Threonine Synthase (EC 4.2.3.1), encoded by 457412.4.peg.54.
- L-threonine => acetaldehyde + Glycine in the cytosol. Threonine aldolase, encoded by 457412.4.peg.1432.
- L-serine + 5,6,7,8-Tetrahydrofolate <=> Glycine + H2O + 5,10-Methylenetetrahydrofolate in the cytosol. Glycine Hydroxymethyltransferase, Reversible (EC 2.1.2.1), encoded by 457412.4.peg.1675.
- NAD+ + L-threonine => L-2-amino-3-oxobutanoic acid + H+ + NADH in the cytosol. L-threonine dehydrogenase (EC 1.1.1.103), encoded by 457412.4.peg.1862.
- L-2-amino-3-oxobutanoic acid + H+ => ammonioacetone + CO2 in the cytosol. L-2-amino-3-oxobutanoate decarboxylation (spontaneous) (EC 1.1.1.381), no gene assigned.
- ammonioacetone + H+ + NADH => 1-Aminopropan-2-ol + NAD+ in the cytosol. aminopropanol dehydrogenase, no gene assigned.
- L-threonine => 2-Oxobutanoate + Ammonium in the cytosol. L-Threonine Deaminase (EC 4.3.1.19), encoded by 457412.4.peg.1137.
- 3-Phospho-D-glycerate + NAD+ <=> 3-phosphonatooxypyruvate(3-) + H+ + NADH in the cytosol. 3-Phospho-D-glycerateNAD+ 2-oxidoreductase, encoded by 457412.4.peg.251 or 457412.4.peg.2692 or 457412.4.peg.923.
- 3-phosphonatooxypyruvate(3-) + L-glutamate(1-) => 2-Oxoglutarate + O-Phospho-L-serine in the cytosol. Phosphoserine Transaminase (EC 2.6.1.52), encoded by 457412.4.peg.252.
- H2O + O-Phospho-L-serine => phosphate + L-serine in the cytosol. Phosphoserine Phosphatase (L-Serine) (EC 3.1.3.3), no gene assigned.

Genes: 457412.4.peg.2980, 457412.4.peg.1833, 457412.4.peg.2183, 457412.4.peg.3343, 457412.4.peg.1675, 457412.4.peg.2182, 457412.4.peg.635, 457412.4.peg.1606, 457412.4.peg.3076, 457412.4.peg.251, 457412.4.peg.2692, 457412.4.peg.923, 457412.4.peg.252, 457412.4.peg.1432, 457412.4.peg.1862, 457412.4.peg.1137, 457412.4.peg.54